Lactobacillus paralimentarius strain KACC 12383 (Tjmoutinho/Lactobacillus): Exchange and demand reactions
Organism: Companilactobacillus paralimentarius
99 reactions.

Boundary reactions, extracellular, both ways: H+; L-methionine R-oxide; Pb; L-alanylglycine; ala-L-Thr-L; ala-L-glu-L; Salicin; Cd2+; GLUM; D-Fructose; Glycerol-3-phosphate; H2O; L-Glutamate; Na+; Cu2+; L-Arabinose; D-Mannitol; Cys-Gly; GLCN; NH3; L-Arginine; Ornithine; hexanesulfonate; Maltose; Glycerol; Gly-Met; Phosphate; L-Methionine; Zn2+; ala-L-asp-L; Sucrose; ethanesulfonate; Dulcose; Taurine; Gly-Phe; Xylose; D-Methionine; N-Acetyl-D-glucosamine; Butyro-betaine; Gly-Cys; Ursin; XAN; Gly-Gln; Sorbitol; Galactose; Mg; D-Mannose; Thyminose; L-Lactate; Isethionate; butanesulfonate; L-Lysine; BET; Gly-Tyr; fe3; Mn2+; Co2+; ARSENOBETAINE; L-Methionine S-oxide; Hg2+; Ala-Leu; L-Cysteate; gly-asp-L; D-Glucose; MOPS; TRHL; D-Ribose; HYXN; crotonobetaine; Sulfoacetate; gly-pro-L; Gly-Leu; O2; gly-glu-L; methanesulfonate; Ala-Gln; Uracil; met-L-ala-L; gly-asn-L; K+; Ala-His; CELB; CO2; Thiamin; L-Isoleucine; ocdca; L-Tryptophan; Ca2+; Riboflavin; Folate; Spermidine; Heme; Nicotinamide ribonucleotide; PAN; Cl-; L-Valine; Sulfate; Menaquinone 7.

Boundary reactions, cytosol, both ways: Biomass.